agita_genomic (mishakula-group/Dechloromonas_agitata_GSM): genome-scale metabolic model of an organism or community that the file does not name
File agitata_vjgb_3.xml in the GitHub repository mishakula-group/Dechloromonas_agitata_GSM.
gapseq version: 1.4.0 9d4ff30f; Sequence DB md5sum: 954ab58 (2024-11-06, Bacteria)

The model has 1801 reactions, 1465 metabolites and 610 genes. Metabolites by compartment: cytosol 1310, extracellular 150, periplasm 5.

Subsystems (reactions, genes):
- Reactions with no subsystem: 282, 96
- Exchange and demand reactions: 150, 0
- oleate beta-oxidation: 101, 14
- palmitate biosynthesis II (type II fatty acid synthase): 77, 16
- stearate biosynthesis II (bacteria and plants): 77, 16
- PWY-8279: 76, 15
- heterolactic fermentation: 73, 16
- fatty acid salvage: 69, 5
- 2-methyl-branched fatty acid beta-oxidation: 69, 10
- glycolysis III (from glucose): 66, 11
- Bifidobacterium shunt: 66, 17
- BIFIDOSHUNT2: 66, 17
- valproate beta-oxidation: 66, 13
- phytol degradation: 66, 7
- fatty acid beta-oxidation I: 66, 3
- anteiso-branched-chain fatty acid biosynthesis: 66, 19
- odd iso-branched-chain fatty acid biosynthesis: 66, 19
- even iso-branched-chain fatty acid biosynthesis: 66, 19
- stearate biosynthesis IV: 65, 14
- fatty acid beta-oxidation II (peroxisome): 64, 4
- fatty acid beta-oxidation VI (peroxisome): 64, 4
- platensimycin biosynthesis: 61, 5
- fatty acid elongation -- saturated: 60, 11
- benzoyl-CoA biosynthesis: 59, 3
- (8E,10E)-dodeca-8,10-dienol biosynthesis: 58, 6
- CARBOX-HYDROX-BUT-CYC: 56, 16
- palmitoleate biosynthesis I (from (5Z)-dodec-5-enoate): 55, 16
- (5Z)-dodecenoate biosynthesis II: 54, 12
- tetradecanoate biosynthesis (mitochondria): 54, 15
- pyruvate fermentation to hexanol (engineered): 52, 9
- 1,3-propanediol biosynthesis (engineered): 52, 5
- mycolate biosynthesis: 52, 15
- pyrimidine deoxyribonucleotides de novo biosynthesis I: 51, 17
- L-glutamate degradation V (via hydroxyglutarate): 51, 13
- streptorubin B biosynthesis: 51, 11
- 3-hydroxypropanoate/4-hydroxybutanate cycle: 50, 24
- sphingosine and sphingosine-1-phosphate metabolism: 50, 5
- 8-amino-7-oxononanoate biosynthesis I: 50, 12
- pyrimidine deoxyribonucleotides de novo biosynthesis III: 49, 16
- serotonin degradation: 49, 5
- noradrenaline and adrenaline degradation: 49, 5
- (5Z)-dodecenoate biosynthesis I: 49, 11
- cis-vaccenate biosynthesis: 49, 16
- gondoate biosynthesis (anaerobic): 49, 11
- oleate biosynthesis IV (anaerobic): 49, 11
- octanoyl-[acyl-carrier protein] biosynthesis (mitochondria, yeast): 48, 10
- pyruvate fermentation to butanol I: 47, 11
- (R)- and (S)-3-hydroxybutanoate biosynthesis (engineered): 47, 8
- pyruvate fermentation to butanoate: 46, 15
- methyl ketone biosynthesis (engineered): 46, 3
- sucrose biosynthesis II: 45, 6
- docosahexaenoate biosynthesis III (6-desaturase, mammals): 45, 3
- (4Z,7Z,10Z,13Z,16Z)-docosapentaenoate biosynthesis (6-desaturase): 45, 3
- octane oxidation: 44, 4
- fatty acid alpha-oxidation II: 44, 4
- ceramide degradation by alpha-oxidation: 44, 4
- ceramide and sphingolipid recycling and degradation (yeast): 44, 4
- adipate biosynthesis: 44, 5
- adipate degradation: 44, 5
- L-tryptophan degradation V (side chain pathway): 44, 5
- glutaryl-CoA degradation: 42, 10
- phenylacetate degradation I (aerobic): 42, 3
- benzoyl-CoA degradation I (aerobic): 42, 3
- ethanol degradation II: 41, 8
- pyruvate fermentation to butanol II (engineered): 41, 8
- UDP-N-acetyl-D-glucosamine biosynthesis II: 40, 10
- cholesterol degradation to androstenedione II (cholesterol dehydrogenase): 40, 3
- glycolysis I (from glucose 6-phosphate): 39, 11
- glycogen degradation I: 39, 4
- UDP-N-acetyl-D-galactosamine biosynthesis II: 39, 10
- glycogen degradation II: 39, 4
- pyrimidine deoxyribonucleotides de novo biosynthesis IV: 38, 14
- pyrimidine deoxyribonucleotides biosynthesis from CTP: 38, 15
- 2-methylpropene degradation: 38, 6
- methyl tert-butyl ether degradation: 38, 6
- palmitate biosynthesis I (type I fatty acid synthase): 38, 17
- L-tryptophan degradation X (mammalian, via tryptamine): 37, 4
- 4-hydroxybenzoate biosynthesis III (plants): 37, 2
- androstenedione degradation: 37, 2
- cholesterol degradation to androstenedione I (cholesterol oxidase): 37, 2
- androstenedione degradation II (anaerobic): 37, 2
- 8-amino-7-oxononanoate biosynthesis IV: 37, 9
- glucose and glucose-1-phosphate degradation: 36, 3
- trehalose degradation V: 36, 3
- GDP-glucose biosynthesis: 36, 3
- phosphatidylcholine acyl editing: 36, 3
- pyrimidine deoxyribonucleotides de novo biosynthesis II: 35, 10
- glycolysis II (from fructose 6-phosphate): 35, 10
- sucrose degradation III (sucrose invertase): 35, 3
- Spodoptera littoralis pheromone biosynthesis: 35, 3
- aromatic biogenic amine degradation (bacteria): 34, 4
- pyruvate fermentation to isobutanol (engineered): 33, 8
- glycolysis IV (plant cytosol): 33, 10
- ethylmalonyl-CoA pathway: 33, 11
- putrescine degradation III: 33, 3
- dopamine degradation: 33, 3
- fatty acid biosynthesis initiation (type I): 33, 16
- mitochondrial NADPH production (yeast): 32, 10
- stearate biosynthesis III (fungi): 32, 12
- PWY-8425: 31, 9
- trehalose degradation II (cytosolic): 31, 2
- trehalose degradation IV: 31, 2
- trehalose degradation I (low osmolarity): 31, 2
- dZTP biosynthesis: 30, 7
- formaldehyde assimilation II (assimilatory RuMP Cycle): 30, 4
- L-isoleucine degradation I: 30, 8
- UTP and CTP dephosphorylation I: 29, 9
- 4-oxopentanoate degradation: 29, 9
- detoxification of reactive carbonyls in chloroplasts: 29, 2
- unsaturated, even numbered fatty acid beta-oxidation: 29, 1
- polyhydroxybutanoate biosynthesis: 28, 7
- methylaspartate cycle: 28, 17
- TCA cycle I (prokaryotic): 28, 11
- L-tyrosine degradation III: 28, 3
- 10-cis-heptadecenoyl-CoA degradation (yeast): 28, 3
- 10-trans-heptadecenoyl-CoA degradation (reductase-dependent, yeast): 28, 3
- 9-cis, 11-trans-octadecadienoyl-CoA degradation (isomerase-dependent, yeast): 28, 3
- oleate biosynthesis I (plants): 28, 7
- ethanol degradation IV: 27, 7
- tunicamycin biosynthesis: 27, 4
- TCA cycle VII (acetate-producers): 27, 9
- L-phenylalanine degradation III: 27, 3
- phenylethanol biosynthesis: 27, 3
- salidroside biosynthesis: 27, 3
- formaldehyde assimilation III (dihydroxyacetone cycle): 27, 9
- propanoate fermentation to 2-methylbutanoate: 27, 6
- suberin monomers biosynthesis: 27, 2
- cutin biosynthesis: 27, 2
- stearate biosynthesis I (animals and fungi): 27, 2
- sporopollenin precursors biosynthesis: 27, 2
- 6-gingerol analog biosynthesis (engineered): 27, 3
- inosine 5'-phosphate degradation: 26, 4
- adenosine nucleotides degradation II: 26, 3
- partial TCA cycle (obligate autotrophs): 26, 9
- TCA cycle VI (Helicobacter): 26, 8
- methylglyoxal degradation III: 26, 2
- L-arabinose degradation II: 26, 2
- D-galactose degradation IV: 26, 2
- D-arabinose degradation V: 26, 2
- Rubisco shunt: 25, 6
- anaerobic energy metabolism (invertebrates, cytosol): 25, 6
- ethanol degradation III: 25, 6
- TCA cycle IV (2-oxoglutarate decarboxylase): 25, 11
- reductive TCA cycle I: 25, 10
- TCA cycle V (2-oxoglutarate synthase): 25, 11
- TCA cycle III (animals): 25, 11
- petroselinate biosynthesis: 25, 13
- long chain fatty acid ester synthesis (engineered): 24, 7
- guanosine nucleotides degradation III: 24, 3
- jasmonic acid biosynthesis: 24, 4
- PWY-8427: 24, 6
- gluconeogenesis I: 23, 16
- L-lysine fermentation to acetate and butanoate: 23, 12
- histamine degradation: 23, 3
- L-phenylalanine degradation IV (mammalian, via side chain): 23, 4
- 3-methylbutanol biosynthesis (engineered): 23, 8
- Calvin-Benson-Bassham cycle: 23, 9
- fatty acid beta-oxidation (peroxisome, yeast): 23, 2
- L-isoleucine biosynthesis I (from threonine): 22, 9
- aerobic respiration I (cytochrome c): 22, 14
- L-glutamine biosynthesis III: 22, 8
- fatty acid alpha-oxidation I (plants): 22, 2
- alkane oxidation: 22, 2
- hypotaurine degradation: 22, 2
- limonene degradation IV (anaerobic): 22, 2
- long-chain fatty acid activation: 22, 2
- capsaicin biosynthesis: 22, 2
- wax esters biosynthesis II: 22, 2
- gamma-linolenate biosynthesis II (animals): 22, 2
- linoleate biosynthesis II (animals): 22, 2
- alkane biosynthesis II: 22, 2
- icosapentaenoate biosynthesis II (6-desaturase, mammals): 22, 2
- icosapentaenoate biosynthesis III (8-desaturase, mammals): 22, 2
- pyridine nucleotide cycling (plants): 21, 8
- NAD(P)/NADPH interconversion: 21, 10
- glycolysis V (Pyrococcus): 21, 7
- PWY-8404: 21, 8
- mevalonate pathway II (archaea): 21, 5
- ketogenesis: 21, 6
- isoprene biosynthesis II (engineered): 21, 5
- mevalonate pathway III (archaea): 21, 5
- mevalonate pathway IV (archaea): 21, 5
- mevalonate pathway I: 21, 5
- (S)-propane-1,2-diol degradation: 21, 8
- TCA cycle II (plants and fungi): 21, 11
- gluconeogenesis III: 21, 11
- L-isoleucine biosynthesis III: 20, 8
- L-valine biosynthesis: 20, 8
- butanol and isobutanol biosynthesis (engineered): 20, 8
- pyrimidine deoxyribonucleotide phosphorylation: 20, 6
- pyruvate fermentation to acetone: 20, 5
- isopropanol biosynthesis (engineered): 20, 5
- 2-deoxy-D-ribose degradation II: 20, 6
- FOLATE-SYN-GS1: 20, 6
- NAD/NADP-NADH/NADPH cytosolic interconversion (yeast): 19, 7
- guanosine ribonucleotides de novo biosynthesis: 19, 5
- adenine and adenosine salvage III: 19, 2
- acetylene degradation: 19, 7
- ethanolamine utilization: 19, 7
- acetoacetate degradation (to acetyl CoA): 19, 5
- ketolysis: 19, 5
- L-valine degradation II: 19, 4
- L-leucine degradation III: 19, 4
- L-isoleucine degradation II: 19, 4
- pentose phosphate pathway (non-oxidative branch) II: 19, 5
- reductive TCA cycle II: 18, 8
- L-methionine biosynthesis I: 18, 6
- homocysteine and cysteine interconversion: 18, 6
- ethylbenzene degradation (anaerobic): 18, 1
- 4-ethylphenol degradation (anaerobic): 18, 1
- sitosterol degradation to androstenedione: 18, 1
- 10-trans-heptadecenoyl-CoA degradation (MFE-dependent, yeast): 18, 1
- tRNA charging: 18, 18
- L-isoleucine biosynthesis IV: 17, 11
- L-methionine degradation III: 17, 6
- pyruvate fermentation to ethanol II: 17, 6
- Fe(II) oxidation: 17, 10
- UTP and CTP de novo biosynthesis: 17, 4
- adenosine deoxyribonucleotides de novo biosynthesis II: 17, 3
- guanosine deoxyribonucleotides de novo biosynthesis II: 17, 3
- purine deoxyribonucleosides salvage: 17, 6
- guanosine deoxyribonucleotides de novo biosynthesis I: 17, 3
- adenosine deoxyribonucleotides de novo biosynthesis: 17, 3
- guanine and guanosine salvage: 17, 2
- pyruvate fermentation to ethanol III: 17, 2
- L-methionine biosynthesis II (plants): 17, 6
- L-valine degradation I: 17, 8
- aerobic respiration III (alternative oxidase pathway): 17, 9
- pyrimidine deoxyribonucleotides dephosphorylation: 16, 3
- ppGpp biosynthesis: 16, 6
- indole-3-acetate biosynthesis II: 16, 2
- TCA cycle VIII (Chlamydia): 16, 8
- ethanol degradation I: 16, 2
- pyruvate fermentation to ethanol I: 16, 2
- acetaldehyde biosynthesis I: 16, 2
- folate transformations II: 16, 5
- purine ribonucleosides degradation: 16, 3
- PWY-8440: 16, 4
- L-isoleucine biosynthesis II: 15, 10
- NAD salvage pathway III (to nicotinamide riboside): 15, 4
- CMP phosphorylation: 15, 3
- adenosine nucleotides degradation I: 15, 2
- gallate degradation III (anaerobic): 15, 10
- (S)-lactate fermentation to propanoate, acetate and hydrogen: 15, 16
- N10-formyl-tetrahydrofolate biosynthesis: 15, 5
- PWY66-429: 15, 7
- NAD phosphorylation and dephosphorylation: 14, 5
- C4 photosynthetic carbon assimilation cycle, NAD-ME type: 14, 11
- C4 photosynthetic carbon assimilation cycle, PEPCK type: 14, 8
- sucrose degradation II (sucrose synthase): 14, 5
- L-phenylalanine biosynthesis I: 14, 2
- 4-hydroxybenzoate biosynthesis I (eukaryotes): 14, 3
- L-tyrosine biosynthesis I: 14, 4
- starch biosynthesis: 14, 5
- pentose phosphate pathway (non-oxidative branch): 14, 3
- nucleoside and nucleotide degradation (archaea): 14, 2
- phospholipases: 14, 1
- anandamide biosynthesis I: 14, 1
- phosphatidylethanolamine biosynthesis I: 14, 1
- 3-hydroxypropanoate cycle: 13, 17
- guanosine nucleotides degradation II: 13, 1
- guanosine nucleotides degradation I: 13, 1
- adenine and adenosine salvage I: 13, 2
- 2-oxoglutarate decarboxylation to succinyl-CoA: 13, 8
- L-citrulline biosynthesis: 13, 6
- glyoxylate cycle: 13, 5
- L-tyrosine degradation I: 13, 2
- propanoyl-CoA degradation II: 13, 6
- methylerythritol phosphate pathway I: 13, 7
- xanthine and xanthosine salvage: 13, 2
- bacterial bioluminescence: 13, 5
- adenine and adenosine salvage V: 13, 2
- purine deoxyribonucleosides degradation II: 13, 2
- purine deoxyribonucleosides degradation I: 13, 2
- purine nucleobases degradation II (anaerobic): 12, 9
- PWY-8086-GS: 12, 11
- L-phenylalanine degradation II (anaerobic): 12, 3
- (S)-reticuline biosynthesis I: 12, 1
- rosmarinic acid biosynthesis I: 12, 1
- L-tyrosine degradation II: 12, 1
- 4-hydroxyphenylpyruvate biosynthesis: 12, 1
- L-tyrosine degradation IV (to 4-methylphenol): 12, 1
- atromentin biosynthesis: 12, 1
- L-tyrosine degradation V (Stickland reaction): 12, 1
- seleno-amino acid biosynthesis (plants): 12, 8
- PEPTIDOGLYCANSYN-PWY2: 12, 9
- sucrose degradation IV (sucrose phosphorylase): 12, 4
- muropeptide degradation: 12, 2
- glutathione degradation (DUG pathway-yeast): 12, 2
- beta-alanine biosynthesis II: 12, 9
- methylerythritol phosphate pathway II: 12, 7
- arsenic detoxification (mammals): 12, 3
- salinosporamide A biosynthesis: 12, 3
- fluoroacetate and fluorothreonine biosynthesis: 12, 4
- phenylethylamine degradation I: 12, 3
- TYR-DEG-4HPAC: 12, 3
- NADH to cytochrome bd oxidase electron transfer I: 12, 5
- NADH to cytochrome bo oxidase electron transfer I: 12, 5
- pyruvate decarboxylation to acetyl CoA: 11, 11
- aerobic respiration II (cytochrome c) (yeast): 11, 14
- Entner-Doudoroff pathway II (non-phosphorylative): 11, 2
- Entner-Doudoroff pathway III (semi-phosphorylative): 11, 3
- pyruvate fermentation to propanoate I: 11, 9
- incomplete reductive TCA cycle: 11, 7
- formaldehyde assimilation I (serine pathway): 11, 8
- L-phenylalanine degradation VI (Stickland reaction): 11, 1
- pentose phosphate pathway (partial): 11, 2
- L-histidine biosynthesis: 11, 10
- L-leucine degradation I: 11, 12
- L-tryptophan degradation VI (via tryptamine): 11, 1
- melatonin degradation II: 11, 1
- fatty acid biosynthesis initiation I: 11, 9
- glycine biosynthesis II: 10, 8
- glycine cleavage: 10, 8
- 4-aminobutanoate degradation V: 10, 5
- L-glutamate degradation XI (reductive Stickland reaction): 10, 5
- L-lysine biosynthesis I: 10, 10
- succinate fermentation to butanoate: 10, 4
- tetrahydrofolate biosynthesis: 10, 3
- dTMP de novo biosynthesis (mitochondrial): 10, 3
- glycogen biosynthesis I (from ADP-D-Glucose): 10, 4
- dTDP-L-rhamnose biosynthesis: 10, 8
- L-leucine biosynthesis: 10, 8
- fatty acid beta-oxidation V (unsaturated, odd number, di-isomerase-dependent): 10, 2
- oleate beta-oxidation (isomerase-dependent, yeast): 10, 2
- phospholipid remodeling (phosphatidylcholine, yeast): 10, 2
- peptidoglycan recycling I: 9, 6
- NAD de novo biosynthesis I (from aspartate): 9, 6
- reductive glycine pathway of autotrophic CO2 fixation: 9, 8
- L-arginine biosynthesis II (acetyl cycle): 9, 8
- L-tryptophan degradation VIII (to tryptophol): 9, 1
- indole-3-acetate biosynthesis VI (bacteria): 9, 1
- L-tryptophan degradation IV (via indole-3-lactate): 9, 1
- PWY-8017-2: 9, 1
- UDP-N-acetyl-D-glucosamine biosynthesis I: 9, 4
- L-lysine degradation X: 9, 5
- UMP biosynthesis I: 9, 6
- folate transformations I: 9, 4
- pyrimidine deoxyribonucleosides degradation: 9, 2
- di-trans,poly-cis-undecaprenyl phosphate biosynthesis: 9, 2
- aspirin triggered resolvin E biosynthesis: 9, 1
- aspirin triggered resolvin D biosynthesis: 9, 1
- resolvin D biosynthesis: 9, 1
- phospholipid remodeling (phosphatidylethanolamine, yeast): 9, 1
- phospholipid remodeling (phosphatidate, yeast): 9, 1
- plasmalogen degradation: 9, 1
- anandamide biosynthesis II: 9, 1
- peptido-conjugates in tissue regeneration biosynthesis: 9, 1
- maresin biosynthesis: 9, 1
- protectin biosynthesis: 9, 1
- linoleate metabolites biosynthesis: 9, 1
- di-homo-gamma-linolenate metabolites biosynthesis: 9, 1
- arachidonate metabolites biosynthesis: 9, 1
- alpha-linolenate metabolites biosynthesis: 9, 1
- icosapentaenoate metabolites biosynthesis: 9, 1
- docosahexaenoate metabolites biosynthesis: 9, 1
- PWY-8410: 9, 1
- PWY-8411: 9, 1
- PWY-8412: 9, 1
- PWY-8413: 9, 1
- pyruvate fermentation to (R)-acetoin I: 8, 6
- NAD phosphorylation and transhydrogenation: 8, 4
- flavin biosynthesis I (bacteria and plants): 8, 6
- PWY-8443: 8, 2
- L-Ndelta-acetylornithine biosynthesis: 8, 5
- L-arginine degradation I (arginase pathway): 8, 3
- L-proline degradation I: 8, 1
- D-galactose degradation I (Leloir pathway): 8, 2
- L-aspartate degradation II: 8, 2
- L-glutamate degradation II: 8, 2
- itaconate degradation: 8, 3
- L-lysine biosynthesis II: 8, 7
- L-lysine degradation I: 8, 5
- crotonyl-CoA/ethylmalonyl-CoA/hydroxybutyryl-CoA cycle (engineered): 8, 3
- UDP-N-acetylmuramoyl-pentapeptide biosynthesis II (lysine-containing): 8, 7
- UDP-N-acetylmuramoyl-pentapeptide biosynthesis I (meso-diaminopimelate containing): 8, 7
- TRPSYN-PWY2: 8, 8
- acrylate degradation: 8, 5
- GDP-mannose biosynthesis: 8, 3
- hydrogen sulfide biosynthesis II (mammalian): 8, 5
- glucosylglycerol biosynthesis: 8, 3
- starch degradation III: 8, 2
- starch degradation V: 8, 2
- inosine-5'-phosphate biosynthesis I: 8, 4
- 1,3-dimethylbenzene degradation to 3-methylbenzoate: 8, 3
- 1,4-dimethylbenzene degradation to 4-methylbenzoate: 8, 3
- 3-chlorotoluene degradation II: 8, 3
- salicin biosynthesis: 8, 3
- toluene degradation to benzoate: 8, 3
- ubiquinol-8 biosynthesis (eukaryotic): 8, 3
- ubiquinol-10 biosynthesis (eukaryotic): 8, 2
- adenosylcobinamide-GDP biosynthesis from cobyrinate a,c-diamide: 8, 3
- pyruvate fermentation to (R)-acetoin II: 7, 4
- pyruvate fermentation to (S)-acetoin: 7, 4
- UTP and CTP dephosphorylation II: 7, 7
- EXC-STARCH-N27: 7, 9
- flavin biosynthesis III (fungi): 7, 5
- adenine salvage: 7, 1
- methylglyoxal degradation VI: 7, 5
- 2-oxoisovalerate decarboxylation to isobutanoyl-CoA: 7, 8
- L-threonine degradation I: 7, 7
- ethylene biosynthesis II (microbes): 7, 1
- L-asparagine biosynthesis III (tRNA-dependent): 7, 4
- L-arginine biosynthesis III (via N-acetyl-L-citrulline): 7, 8
- L-lysine biosynthesis IV: 7, 2
- coenzyme B biosynthesis: 7, 2
- L-lysine biosynthesis V: 7, 2
- UDP-alpha-D-glucose biosynthesis I: 7, 2
- L-arginine degradation X (arginine monooxygenase pathway): 7, 1
- indole-3-acetate biosynthesis III (bacteria): 7, 1
- indole-3-acetate biosynthesis IV (bacteria): 7, 1
- acrylonitrile degradation I: 7, 1
- L-aspartate degradation I: 7, 1
- L-aspartate biosynthesis: 7, 1
- sulfolactate degradation III: 7, 1
- (R)-cysteate degradation: 7, 1
- coenzyme M biosynthesis II: 7, 1
- 2-methylcitrate cycle I: 7, 6
- 2-methylcitrate cycle II: 7, 6
- L-lysine biosynthesis VI: 7, 6
- THRBIOSYN-GS: 7, 5
- UMP biosynthesis II: 7, 6
- UDP-N-acetylmuramoyl-pentapeptide biosynthesis III (meso-diaminopimelate containing): 7, 6
- L-tryptophan biosynthesis: 7, 8
- 1,5-anhydrofructose degradation: 7, 4
- formaldehyde oxidation I: 7, 1
- sucrose degradation V (sucrose alpha-glucosidase): 7, 2
- glycogen biosynthesis III (from alpha-maltose 1-phosphate): 7, 2
- inosine-5'-phosphate biosynthesis III: 7, 4
- ubiquinol-6 biosynthesis from 4-hydroxybenzoate (eukaryotic): 7, 2
- ubiquinol-9 biosynthesis (eukaryotic): 7, 2
- ubiquinol-7 biosynthesis (eukaryotic): 7, 2
- ubiquinol-6 biosynthesis from 4-aminobenzoate (yeast): 7, 2
- adenosylcobinamideGDP salvage from cobinamide II: 7, 2
- formate to nitrite electron transfer: 7, 4
- tetrapyrrole biosynthesis I (from glutamate): 6, 5
- succinate to chytochrome c oxidase via cytochrome c6: 6, 6
- succinate to cytochrome c oxidase via plastocyanin: 6, 6
- NAD salvage pathway II (PNC IV cycle): 6, 5
- NAD salvage pathway I (PNC VI cycle): 6, 5
- PWY-8148: 6, 1
- glyoxylate assimilation: 6, 13
- NAD de novo biosynthesis IV (anaerobic): 6, 4
- NAD de novo biosynthesis III: 6, 4
- guanine and guanosine salvage II: 6, 0
- lactate fermentation to acetate, CO2 and hydrogen (Desulfovibrionales): 6, 7
- chitin degradation to ethanol: 6, 10
- L-isoleucine biosynthesis V: 6, 6
- L-alanine degradation I: 6, 1
- ansatrienin biosynthesis: 6, 1
- PWY-8072: 6, 1
- erythro-tetrahydrobiopterin biosynthesis I: 6, 3
- 6-hydroxymethyl-dihydropterin diphosphate biosynthesis I: 6, 2
- threo-tetrahydrobiopterin biosynthesis: 6, 3
- drosopterin and aurodrosopterin biosynthesis: 6, 3
- L-lysine biosynthesis III: 6, 5
- UMP biosynthesis III: 6, 5
- L-ornithine degradation II (Stickland reaction): 6, 1
- S-methyl-5-thio-alpha-D-ribose 1-phosphate degradation III: 6, 6
- L-phenylalanine biosynthesis III (cytosolic, plants): 6, 2
- UDP-N-acetyl-D-galactosamine biosynthesis III: 6, 2
- L-cysteine biosynthesis III (from L-homocysteine): 6, 4
- L-cysteine degradation II: 6, 4
- IMPSYN-HIGH-HCO3: 6, 4
- phosphopantothenate biosynthesis I: 6, 3
- mandelate degradation I: 6, 2
- benzoate biosynthesis II (CoA-independent, non-beta-oxidative): 6, 2
- D-phenylglycine degradation: 6, 2
- ethylene glycol degradation: 6, 3
- chorismate biosynthesis from 3-dehydroquinate: 6, 5
- FUCDEGRA-NP: 6, 2
- pyridoxal 5'-phosphate biosynthesis I: 6, 6
- 2,5-xylenol and 3,5-xylenol degradation: 6, 4
- 3,8-divinyl-chlorophyllide a biosynthesis I (aerobic, light-dependent): 6, 2
- heme b biosynthesis I (aerobic): 6, 2
- 3,8-divinyl-chlorophyllide a biosynthesis III (aerobic, light independent): 6, 2
- lipid IVA biosynthesis: 6, 6
- lipid IVA biosynthesis (Vibrio cholerae serogroup O1 El Tor): 6, 6
- lipid IVA biosynthesis (P. putida): 6, 6
- lipid IVA biosynthesis (P. gingivalis): 6, 6
- lipid IVA biosynthesis (generic): 6, 6
- lipid IVA biosynthesis (H. pylori): 6, 6
- ubiquinol-7 biosynthesis (prokaryotic): 6, 1
- ubiquinol-9 biosynthesis (prokaryotic): 6, 1
- ubiquinol-10 biosynthesis (prokaryotic): 6, 1
- ubiquinol-8 biosynthesis (prokaryotic): 6, 1
- acyl-[acyl-carrier protein] thioesterase pathway: 6, 5
- palmitoleate biosynthesis II (plants and bacteria): 6, 5
- mycobacterial sulfolipid biosynthesis: 6, 5
- (aminomethyl)phosphonate degradation: 5, 2
- glyphosate degradation III: 5, 2
- protocatechuate degradation I (meta-cleavage pathway): 5, 6
- adenosine ribonucleotides de novo biosynthesis: 5, 4
- coenzyme A biosynthesis I (prokaryotic): 5, 3
- C4 photosynthetic carbon assimilation cycle, NADP-ME type: 5, 6
- NAD biosynthesis from 2-amino-3-carboxymuconate semialdehyde: 5, 3
- urea cycle: 5, 3
- flavin biosynthesis II (archaea): 5, 4
- glycine betaine degradation I: 5, 2
- L-threonine degradation V: 5, 2
- glycine betaine degradation III: 5, 2
- cis-genanyl-CoA degradation: 5, 8
- L-proline biosynthesis I: 5, 3
- ammonia assimilation cycle III: 5, 2
- glutaminyl-tRNAgln biosynthesis via transamidation: 5, 2
- stachyose degradation: 5, 2
- nicotine biosynthesis: 5, 4
- tetrahydromonapterin biosynthesis: 5, 2
- preQ0 biosynthesis: 5, 2
- 6-hydroxymethyl-dihydropterin diphosphate biosynthesis IV (Plasmodium): 5, 2
- L-arginine biosynthesis IV (archaebacteria): 5, 4
- ARGSYN-SUCC-PWY: 5, 5
- L-lysine degradation V: 5, 1
- vancomycin resistance II: 5, 1
- staphyloferrin A biosynthesis: 5, 1
- staphylopine biosynthesis: 5, 1
- PWY-8140: 5, 1
- L-cysteine biosynthesis I: 5, 5
- seleno-amino acid detoxification and volatilization I: 5, 4
- S-methyl-5-thio-alpha-D-ribose 1-phosphate degradation II: 5, 5
- photorespiration II: 5, 3
- glucosinolate biosynthesis from homomethionine: 5, 3
- glucosinolate biosynthesis from phenylalanine: 5, 3
- glutathione-mediated detoxification I: 5, 3
- glucosinolate biosynthesis from tryptophan: 5, 3
- glutathione-mediated detoxification II: 5, 3
- glucosinolate biosynthesis from tyrosine: 5, 3
- felinine and 3-methyl-3-sulfanylbutan-1-ol biosynthesis: 5, 3
- S-(6-hydroxy-4-methylhexan-4-yl)-L-cysteinylglycine degradation: 5, 3
- glucosinolate biosynthesis from dihomomethionine: 5, 3
- glucosinolate biosynthesis from trihomomethionine: 5, 3
- glucosinolate biosynthesis from tetrahomomethionine: 5, 3
- glucosinolate biosynthesis from pentahomomethionine: 5, 3
- glucosinolate biosynthesis from hexahomomethionine: 5, 3
- nitrate reduction I (denitrification): 5, 4
- nitrate reduction VII (denitrification): 5, 4
- putrescine degradation I: 5, 3
- acrylate degradation II: 5, 7
- 1,2-propanediol biosynthesis from lactate (engineered): 5, 2
- folate polyglutamylation: 5, 2
- LWP-GS: 5, 3
- streptomycin biosynthesis: 5, 1
- CDP-6-deoxy-D-gulose biosynthesis: 5, 1
- 5-aminoimidazole ribonucleotide biosynthesis I: 5, 4
- inosine-5'-phosphate biosynthesis II: 5, 3
- PHLOROGLUCINOL-DEG-PWY: 5, 1
- oleate biosynthesis II (animals and fungi): 5, 0
- 5'-deoxyadenosine degradation I: 5, 3
- 4-nitrotoluene degradation I: 5, 3
- p-cymene degradation to p-cumate: 5, 3
- (-)-dehydrodiconiferyl alcohol degradation: 5, 3
- m-cresol degradation: 5, 2
- fatty acid beta-oxidation III (unsaturated, odd number): 5, 1
- oleate beta-oxidation (thioesterase-dependent, yeast): 5, 1
- oleate beta-oxidation (reductase-dependent, yeast): 5, 1
- lipid IVA biosynthesis (2,3-diamino-2,3-dideoxy-D-glucopyranose-containing): 5, 5
- ADP-L-glycero-beta-D-manno-heptose biosynthesis: 5, 4
- adenosylcobinamide-GDP salvage from cobinamide I: 5, 1
- thiazole component of thiamine diphosphate biosynthesis II: 5, 5
- thiazole component of thiamine diphosphate biosynthesis I: 5, 5
- THIAZOLE-SYN-GS1: 5, 5
- mycobactin biosynthesis: 5, 5
- succinate to cytochrome bo oxidase electron transfer: 5, 4
- NADH to fumarate electron transfer: 5, 4
- succinate to cytochrome bd oxidase electron transfer: 5, 4
- hydrogen to fumarate electron transfer: 5, 4
- glycerol-3-phosphate to fumarate electron transfer: 5, 4
- succinate to plastoquinol oxidase: 5, 4
- methylgallate degradation: 4, 4
- phosphate acquisition: 4, 1
- reductive acetyl coenzyme A pathway I (homoacetogenic bacteria): 4, 2
- NAD salvage pathway V (PNC V cycle): 4, 2
- L-rhamnose degradation II: 4, 3
- L-carnitine degradation III: 4, 8
- L-ornithine biosynthesis II: 4, 4
- L-asparagine degradation I: 4, 1
- L-glutamine degradation I: 4, 1
- L-glutamate biosynthesis I: 4, 1
- D-galactose detoxification: 4, 2
- purine nucleobases degradation I (anaerobic): 4, 5
- toxoflavin biosynthesis: 4, 3